NP_bin_8_pep (JianfengLiu1/Biohydrogen_GEMs_iMeta): Nucleotides and nucleic acids
Organism: an organism or community that the file does not name
3 reactions and 3 genes.
The model file names no subsystems; reactions are grouped by the subsystem or pathway that their identifiers have in BiGG, VMH, KEGG or MetaCyc, so a group may be only a fragment of its pathway.

1. 3  nucleotidase  3  AMP, EC 3.1.3.6
   3 AMP + H2O ⇌ Adenosine + Phosphate  (cytosol)
   Genes: NP_bin_8_GM000394

2. 3  nucleotidase  3  UMP, EC 3.1.3.6
   3 UMP + H2O ⇌ Phosphate + Uridine  (cytosol)
   Genes: NP_bin_8_GM000394

3. Deoxycytidine kinase, EC 2.7.1.145, 2.7.1.213, 2.7.1.74
   ATP + Deoxycytidine → ADP + DCMP + H+  (cytosol)
   Genes: NP_bin_8_GM000355 or NP_bin_8_GM000935

Genes: NP_bin_8_GM000394, NP_bin_8_GM000355, NP_bin_8_GM000935